Nitrogen metabolism in Achromobacter xylosoxidans
Subsystem of Achromobacter xylosoxidans GCA_900009115.1 (cristalzucsd/Achromobacter_xylosoxidans), a genome-scale metabolic model of Achromobacter xylosoxidans. It holds 17 reactions and 18 genes.
The model file names no subsystems; reactions are grouped by the subsystem or pathway that their identifiers have in BiGG, VMH, KEGG or MetaCyc, so a group may be only a fragment of its pathway.

reaction | equation | compartment | EC | gene rule | PMID
Phenethylamine oxidase | Phenethylamine + H2O + O2 → Ammonium + Phenylacetaldehyde + Hydrogen peroxide | periplasm | 1.4.3.4, 1.4.3.22, 1.4.3.21, 1.4.3.6 | - | -
Nitrate reductase (Ubiquinol-8) | H2O [periplasm] + Nitrite [periplasm] + Ubiquinone-8 [cytoplasm] ⇌ Ubiquinol-8 [cytoplasm] + Nitrate [periplasm] | several | - | - | -
Formamidase | H2O + Formamide → Ammonium + Formate | cytoplasm | 3.5.1.49 | G_CUR69754__46__1 [CUR69754.1] | -
Carbamate kinase | Ammonium + ATP + CO2 ⇌ 2 H+ + ADP + Carbamoyl phosphate | cytoplasm | 2.7.2.2 | G_CUR69005__46__1 [CUR69005.1] | -
Cyanate aminohydrolase | 3 H+ + Cyanate + Bicarbonate → Ammonium + 2 CO2 | cytoplasm | 4.2.1.104 | G_CUR69851__46__1 [CUR69851.1] | -
Oxamate transcarbamoylase | Phosphate + Oxalureate → Oxamate + Carbamoyl phosphate | cytoplasm | 2.1.3.5 | G_CUR70191__46__1 [CUR70191.1] | -
Nitric oxide dioxygenase | 2 O2 + 2 Nitric oxide + NADH → H+ + NAD+ + 2 Nitrate | cytoplasm | 1.14.12.17 | G_CUR68019__46__1 [CUR68019.1] | -
Nitrate reductase (NADH) | H+ + NADH + Nitrate ⇌ NAD+ + H2O + Nitrite | cytoplasm | 1.7.1.2 | G_CUR67286__46__1 [CUR67286.1] and G_CUR67286__46__1 [CUR67286.1] | -
Nitrate reductase (NADH) | 5 H+ + 3 NADPH + Nitrite ⇌ Ammonium + 3 NADP+ + 2 H2O | cytoplasm | 1.7.1.4 | G_CUR67288__46__1 [CUR67288.1] and G_CUR67287__46__1 [CUR67287.1] | -
Nitric oxide dioxygenase | 2 O2 + 2 Nitric oxide + NADPH → H+ + NADP+ + 2 Nitrate | cytoplasm | 1.14.12.17 | G_CUR68019__46__1 [CUR68019.1] | -
Urea carboxylase | Urea + ATP + Bicarbonate ⇌ H+ + ADP + Phosphate + Allophanate | cytoplasm | 6.3.4.6 | G_CUR67435__46__1 [CUR67435.1] | -
Allophanate hydrolase | 3 H+ + H2O + Allophanate ⇌ 2 Ammonium + 2 CO2 | cytoplasm | 3.5.1.54 | ((G_CUR65905__46__1 [CUR65905.1] or G_CUR66182__46__1 [CUR66182.1]) and (G_CUR66181__46__1 [CUR66181.1] or G_CUR65906__46__1 [CUR65906.1])) or G_CUR67434__46__1 [CUR67434.1] | -
Allantoinase | H2O + Allantoin → H+ + Allantoate | cytoplasm | 3.5.2.5 | G_CUR67048__46__1 [CUR67048.1] | -
Allantoate amidinohydrolase | 2 H+ + H2O + Allantoate → Ammonium + S-ureidoglycine + CO2 | cytoplasm | - | G_CUR67926__46__1 [CUR67926.1] | -
Ureidoglycine aminohydrolase | H2O + S-ureidoglycine → Ammonium + (-)-Ureidoglycolate | cytoplasm | - | - | -
Ureidoglycolate hydrolase | 2 H+ + H2O + (-)-Ureidoglycolate → Glyoxylate + 2 Ammonium + CO2 | cytoplasm | 3.5.3.19, 3.5.1.116 | - | -
NADH:flavorubredoxin oxidoreductase | H+ + 2 Nitric oxide + NADH → NAD+ + Nitrous oxide + H2O | cytoplasm | 1.7.1.14 | G_CUR68838__46__1 [CUR68838.1] and G_CUR65774__46__1 [CUR65774.1] | -

Genes: G_CUR69754__46__1, G_CUR69005__46__1, G_CUR67926__46__1, G_CUR69851__46__1, G_CUR67288__46__1, G_CUR67287__46__1, G_CUR70191__46__1, G_CUR68019__46__1, G_CUR65905__46__1, G_CUR66182__46__1, G_CUR66181__46__1, G_CUR65906__46__1, G_CUR67434__46__1, G_CUR67435__46__1, G_CUR67048__46__1, G_CUR67286__46__1, G_CUR68838__46__1, G_CUR65774__46__1